One subsystem of KBase model GCF_000177615.2, a genome-scale metabolic model of Candidatus Protofrankia datiscae: 13 reactions and 9 genes.
The model file names no subsystems; reactions are grouped by the subsystem or pathway that their identifiers have in BiGG, VMH, KEGG or MetaCyc, so a group may be only a fragment of its pathway.

1. dimethyallyl diphosphate:NADP+ oxidoreductase, EC 1.17.1.2
   NADPH + H+ + 1-Hydroxy-2-methyl-2-butenyl 4-diphosphate -> H2O + NADP + DMAPP  (cytosol)
   Genes: FSYMDG_RS05720 and FSYMDG_RS04005
   KEGG R07219

2. Isopentenyl-diphosphate delta3-delta2-isomerase, EC 5.3.3.2
   Isopentenyldiphosphate <-> DMAPP  (cytosol)
   Genes: FSYMDG_RS10365
   KEGG R01123

3. Dimethylallyl-diphosphate:isopentenyl-diphosphate, EC 2.5.1.1
   Isopentenyldiphosphate + DMAPP -> PPi + H+ + Geranyldiphosphate  (cytosol)
   Genes: FSYMDG_RS05710
   KEGG R01658

4. Geranyl-diphosphate:isopentenyl-diphosphate geranyltrans-transferase, EC 2.5.1.10
   Isopentenyldiphosphate + Geranyldiphosphate -> PPi + H+ + Farnesyldiphosphate  (cytosol)
   Genes: FSYMDG_RS19685 or FSYMDG_RS05710
   KEGG R02003

5. trans,trans-Farnesyl-diphosphate:isopentenyl-diphosphate farnesyltranstransferase, EC 2.5.1.29
   Isopentenyldiphosphate + Farnesyldiphosphate -> PPi + H+ + Geranylgeranyl diphosphate  (cytosol)
   Genes: FSYMDG_RS19685
   KEGG R02061

6. Undecaprenyl diphosphate synthase, EC 2.5.1.31
   8 Isopentenyldiphosphate + Farnesyldiphosphate -> 8 PPi + 8 H+ + Bactoprenyl diphosphate  (cytosol)

7. 1-Deoxy-D-xylulose-5-phosphate isomeroreductase, EC 1.1.1.267
   NADP + 2-C-methyl-D-erythritol4-phosphate <-> NADPH + H+ + 1-deoxy-D-xylulose5-phosphate  (cytosol)
   Genes: FSYMDG_RS18015
   KEGG R05688

8. 1-hydroxy-2-methyl-2-(E)-butenyl 4-diphosphate reductase (dmpp), EC 1.17.1.2
   NADH + H+ + 1-Hydroxy-2-methyl-2-butenyl 4-diphosphate -> H2O + NAD + DMAPP  (cytosol)
   Genes: FSYMDG_RS05720 and FSYMDG_RS04005
   KEGG R08210

9. isopentenyl-diphosphate:NAD+ oxidoreductase, EC 1.17.1.2
   NADH + H+ + 1-Hydroxy-2-methyl-2-butenyl 4-diphosphate -> H2O + NAD + Isopentenyldiphosphate  (cytosol)
   Genes: FSYMDG_RS04005 and FSYMDG_RS05720
   KEGG R08209

10. CTP: 2-C-Methyl-D-erythritol 4-phosphate cytidylyltransferase, EC 2.7.7.60
   CTP + 2-C-methyl-D-erythritol4-phosphate <-> PPi + 4--cytidine5-diphospho-2-C-methyl-D-erythritol  (cytosol)
   Genes: FSYMDG_RS21060
   KEGG R05633

11. ATP:4-(Cytidine 5'-diphospho)-2-C-methyl-D-erythritol 2-phosphotransferase, EC 2.7.1.148
   ATP + 4--cytidine5-diphospho-2-C-methyl-D-erythritol <-> ADP + H+ + 2-phospho-4--cytidine5-diphospho-2-C-methyl-D-erythritol  (cytosol)
   Genes: FSYMDG_RS03625
   KEGG R05634

12. 2-Phospho-4-(cytidine 5'-diphospho)-2-C-methyl-D-erythritol CMP-lyase (cyclizing), EC 4.6.1.12
   2-phospho-4--cytidine5-diphospho-2-C-methyl-D-erythritol <-> CMP + 2-C-methyl-D-erythritol2-4-cyclodiphosphate  (cytosol)
   Genes: FSYMDG_RS21050
   KEGG R05637

13. isopentenyl-diphosphate:NAD(P)+ oxidoreductase, EC 1.17.1.2
   NADPH + H+ + 1-Hydroxy-2-methyl-2-butenyl 4-diphosphate -> H2O + NADP + Isopentenyldiphosphate  (cytosol)
   Genes: FSYMDG_RS05720 and FSYMDG_RS04005
   KEGG R05884

Genes: FSYMDG_RS05720, FSYMDG_RS04005, FSYMDG_RS19685, FSYMDG_RS18015, FSYMDG_RS10365, FSYMDG_RS21050, FSYMDG_RS03625, FSYMDG_RS21060, FSYMDG_RS05710

Subsystem: Terpenoid backbone biosynthesis